Cardiolipin Biosynthesis CL(i-13:0/i-13:0/a-13:0/i-21:0) (SMP0057239, PW058160)

Organism: Homo sapiens
Category: Disease

Summary
Cardiolipin (CL) is an important component of the inner mitochondrial membrane where it constitutes about 20% of the total lipid composition. It is essential for the optimal function of numerous enzymes that are involved in mitochondrial energy metabolism. (Wikipedia) Cardiolipin biosynthesis occurs mainly in the mitochondria, but there also exists an alternative synthesis route for CDP-diacylglycerol that takes place in the endoplasmic reticulum. This second route may supplement this pathway. All membrane-localized enzymes are coloured dark green in the image. First, dihydroxyacetone phosphate (or glycerone phosphate) from glycolysis is used by the cytosolic enzyme glycerol-3-phosphate dehydrogenase [NAD(+)] to synthesize sn-glycerol 3-phosphate. Second, the mitochondrial outer membrane enzyme glycerol-3-phosphate acyltransferase esterifies an acyl-group to the sn-1 position of sn-glycerol 3-phosphate to form 1-acyl-sn-glycerol 3-phosphate (lysophosphatidic acid or LPA). Third, the enzyme 1-acyl-sn-glycerol-3-phosphate acyltransferase converts LPA into phosphatidic acid (PA or 1,2-diacyl-sn-glycerol 3-phosphate) by esterifying an acyl-group to the sn-2 position of the glycerol backbone. PA is then transferred to the inner mitochondrial membrane to continue cardiolipin synthesis. Fourth, magnesium-dependent phosphatidate cytidylyltransferase catalyzes the conversion of PA into CDP-diacylglycerol. Fifth, CDP-diacylglycerol--glycerol-3-phosphate 3-phosphatidyltransferase synthesizes phosphatidylglycerophosphate (PGP). Sixth, phosphatidylglycerophosphatase and protein-tyrosine phosphatase dephosphorylates PGP to form phosphatidylglycerol (PG). Last, cardiolipin synthase catalyzes the synthesis of cardiolipin by transferring a phosphatidyl group from a second CDP-diacylglycerol to PG. It requires a divalent metal cation cofactor. Newly synthesized cardiolipins undergo remodeling, a process carried out by the enzyme tafazzin. A mutated tafazzin gene disrupts this post-synthetic remodeling and causes Barth syndrome (BTHS), an X-linked human disease (PMID: 16973164). BTHS patients seem to lack acyl specificity and consequently, many potential cardiolipin species can exist (PMID: 16226238).

Proteins
Phosphatidate cytidylyltransferase 2 (CDS2, O95674); Cardiolipin synthase (CRLS1, Q9UJA2); CDP-diacylglycerol--glycerol-3-phosphate 3-phosphatidyltransferase, mitochondrial (PGS1, Q32NB8); Glycerol-3-phosphate acyltransferase 1, mitochondrial (GPAM, Q9HCL2); Glycerol-3-phosphate dehydrogenase [NAD(+)], cytoplasmic (GPD1, P21695); Phosphatidylglycerophosphatase and protein-tyrosine phosphatase 1 (PTPMT1, Q8WUK0); 1-acyl-sn-glycerol-3-phosphate acyltransferase epsilon (AGPAT5, Q9NUQ2)

Metabolites
CDP-DG(a-13:0/i-21:0); CDP-DG(i-13:0/i-13:0); CL(i-13:0/i-13:0/a-13:0/i-21:0); Coenzyme A; Cytidine monophosphate; Cytidine triphosphate; Dihydroxyacetone phosphate; Glycerol 3-phosphate; Hydrogen Ion; Isotridecanoyl-CoA; LPA(i-13:0/0:0); NAD; NADH; PA(i-13:0/i-13:0); PG(i-13:0/i-13:0); PGP(i-13:0/i-13:0); Phosphate; Pyrophosphate; Water

Reactions and transport
1. NADH + Dihydroxyacetone phosphate + Hydrogen Ion => NAD + Glycerol 3-phosphate; catalyst: Glycerol-3-phosphate dehydrogenase [NAD(+)], cytoplasmic (GPD1)
2. Isotridecanoyl-CoA + Glycerol 3-phosphate => Coenzyme A + LPA(i-13:0/0:0); catalyst: Glycerol-3-phosphate acyltransferase 1, mitochondrial (GPAM)
3. LPA(i-13:0/0:0) + Isotridecanoyl-CoA => Coenzyme A + PA(i-13:0/i-13:0); catalyst: 1-acyl-sn-glycerol-3-phosphate acyltransferase epsilon (AGPAT5)
4. Cytidine triphosphate + PA(i-13:0/i-13:0) => CDP-DG(i-13:0/i-13:0) + Pyrophosphate; catalyst: Phosphatidate cytidylyltransferase 2 (CDS2); EC 2.7.7.41
5. CDP-DG(i-13:0/i-13:0) + Glycerol 3-phosphate => Cytidine monophosphate + PGP(i-13:0/i-13:0); catalyst: CDP-diacylglycerol--glycerol-3-phosphate 3-phosphatidyltransferase, mitochondrial (PGS1); EC 2.7.8.5
6. Water + PGP(i-13:0/i-13:0) => Phosphate + PG(i-13:0/i-13:0); catalyst: Phosphatidylglycerophosphatase and protein-tyrosine phosphatase 1 (PTPMT1)
7. CDP-DG(a-13:0/i-21:0) + PG(i-13:0/i-13:0) => Cytidine monophosphate + CL(i-13:0/i-13:0/a-13:0/i-21:0); catalyst: Cardiolipin synthase (CRLS1)

Linked pathways
Glycolysis via Dihydroxyacetone phosphate

References
PMID 16678169, PMID 21173190, PMID 22409430, PMID 18238778, PMID 16460752, PMID 24549054, PMID 7772607, PMID 14702039, PMID 17974005